Reactions with no subsystem in Lactobacillus delbrueckii subsp. lactis DSM 20072 (part 1 of 2)
Subsystem of Lactobacillus delbrueckii subsp. lactis DSM 20072 strain DSM 20072 (Tjmoutinho/Lactobacillus), a genome-scale metabolic model of Lactobacillus delbrueckii subsp. lactis DSM 20072. It holds 269 reactions and 231 genes.

reaction | equation | compartment | EC | gene rule | PMID
N-Acyl-L-aspartate amidohydrolase | H2O + N-Acyl-L-aspartate ⇌ L-Aspartate + Carboxylic acid | cytosol | 3.5.1.15 | 888027_._7_._peg_._1583 | -
aminopeptidase | H2O + gly-asp-L ⇌ Glycine + L-Aspartate | cytosol | 3.4.13.18 | 888027_._7_._peg_._1344 or 888027_._7_._peg_._529 | -
Gly-Phe aminopeptidase | H2O + Gly-Phe ⇌ Glycine + L-Phenylalanine | cytosol | 3.4.11.2 | 888027_._7_._peg_._1344 or 888027_._7_._peg_._529 | -
aminopeptidase | H2O + L-alanylglycine ⇌ Glycine + L-Alanine | cytosol | 3.4.13.18 | 888027_._7_._peg_._1344 or 888027_._7_._peg_._529 | -
Gly-Try aminopeptidase | H2O + Gly-Tyr ⇌ Glycine + L-Tyrosine | cytosol | 3.4.11.2 | 888027_._7_._peg_._1344 or 888027_._7_._peg_._529 | -
aminopeptidase | H2O + Gly-Gln ⇌ Glycine + L-Glutamine | cytosol | 3.4.13.18 | 888027_._7_._peg_._1344 or 888027_._7_._peg_._529 | -
Gly-Cys aminopeptidase | H2O + Gly-Cys ⇌ Glycine + L-Cysteine | cytosol | 3.4.11.2 | 888027_._7_._peg_._1344 or 888027_._7_._peg_._529 | -
methionyl aminopeptidase | H2O + gly-glu-L ⇌ L-Glutamate + Glycine | cytosol | - | 888027_._7_._peg_._1344 or 888027_._7_._peg_._529 | -
10-Formyltetrahydrofolate:L-glutamate ligase (ADP-forming) | ATP + L-Glutamate + 10-Formyltetrahydrofolate → ADP + Phosphate + H+ + 10-Formyl-THF-L-glutamate | cytosol | 6.3.2.12, 6.3.2.17 | (888027_._7_._peg_._1185 or 888027_._7_._peg_._936) and (888027_._7_._peg_._1185 or 888027_._7_._peg_._936) | -
methionyl aminopeptidase | H2O + ala-L-glu-L ⇌ L-Glutamate + L-Alanine | cytosol | - | 888027_._7_._peg_._1344 or 888027_._7_._peg_._529 | -
ATP:L-glutamate 1-phosphotransferase | ATP + L-Glutamate + H+ ⇌ ADP + L-Glutamyl 1-phosphate | cytosol | 2.7.2.13 | 888027_._7_._peg_._1273 | -
GramPositiveBiomass auto biomass | 41.2914 ATP + 0.00793966 NAD + 0.00793966 NADP + 0.00793966 CoA + 0.00793966 FAD + 0.00793966 Pyridoxal phosphate + 0.00793966 S-Adenosyl-L-methionine + 0.261005 L-Glutamate + 0.00793966 Heme + 0.00793966 Mn2+ + 0.409331 Glycine + 0.00793966 Zn2+ + 0.267561 L-Alanine + 0.0424026 GTP + 0.323695 L-Lysine + 0.148326 L-Aspartate + 0.00793966 GSH + 0.00793966 Sulfate + 0.193398 L-Arginine + 0.0261242 CTP + 0.261005 L-Glutamine + 0.216753 L-Serine + 0.00793966 TPP + 0.00793966 Cu2+ + 0.113498 L-Methionine + 0.0282247 UTP + 0.00793966 Ca2+ + 0.0544956 L-Tryptophan + 0.176189 L-Phenylalanine + 41.257 H+ + 0.11104 L-Tyrosine + 0.056954 L-Cysteine + 0.00793966 Tetrahydrofolate + 0.00793966 Cl- + 0.34746 L-Leucine + 0.0137029 dATP + 0.00793966 Putrescine + 0.0819482 L-Histidine + 0.161028 L-Proline + 0.148326 L-Asparagine + 0.00793966 Co2+ + 0.307716 L-Valine + 0.186842 L-Threonine + 0.00793966 Calomide + 0.00793966 10-Formyltetrahydrofolate + 0.00793966 K+ + 0.00793966 Riboflavin + 0.0131708 dGTP + 0.00793966 Mg + 0.00793966 Spermidine + 0.270429 L-Isoleucine + 0.00793966 5-Methyltetrahydrofolate + 0.0131708 dCTP + 0.0137029 TTP + 0.00793966 Siroheme + 0.00180606 Bactoprenyl diphosphate + 0.00793966 Fe2+ + 0.00793966 fe3 + 0.00180606 tcam + 0.00793966 ACP + 0.00793966 2-Demethylmenaquinone 8 + 0.00793966 Menaquinone 8 + 0.00858713 phosphatidylethanolamine dioctadecanoyl + 0.00858713 Phosphatidylglycerol dioctadecanoyl + 0.00793966 Ubiquinone-8 + 0.00180606 Peptidoglycan polymer (n subunits) + 0.00180606 glycerol teichoic acid (n=45), linked, unsubstituted + 0.00180606 glycerol teichoic acid (n=45), linked, D-ala substituted + 0.00180606 glycerol teichoic acid (n=45), linked, glucose substituted + 0.00858713 Diisoheptadecanoylphosphatidylethanolamine + 0.00858713 Dianteisoheptadecanoylphosphatidylethanolamine + 0.00858713 Diisoheptadecanoylphosphatidylglycerol + 0.00858713 Dianteisoheptadecanoylphosphatidylglycerol + 0.00180606 Stearoyllipoteichoic acid (n=24), linked, unsubstituted + 0.00180606 Isoheptadecanoyllipoteichoic acid (n=24), linked, unsubstituted + 0.00180606 Anteisoheptadecanoyllipoteichoic acid (n=24), linked, unsubstituted + 0.00180606 Stearoyllipoteichoic acid (n=24), linked, glucose substituted + 0.00180606 Isoheptadecanoyllipoteichoic acid (n=24), linked, glucose substituted + 0.00180606 Anteisoheptadecanoyllipoteichoic acid (n=24), linked, glucose substituted + 0.00180606 Stearoyllipoteichoic acid (n=24), linked, N-acetyl-D-glucosamine + 0.00180606 Isoheptadecanoyllipoteichoic acid (n=24), linked, N-acetyl-D-glucosamine + 0.00180606 Anteisoheptadecanoyllipoteichoic acid (n=24), linked, N-acetyl-D-glucosamine + 0.00180606 Stearoyllipoteichoic acid (n=24), linked, D-alanine substituted + 0.00180606 Isoheptadecanoyllipoteichoic acid (n=24), linked, D-alanine substituted + 0.00180606 Anteisoheptadecanoyllipoteichoic acid (n=24), linked, D-alanine substituted + 0.00858713 Stearoylcardiolipin (B. subtilis) + 0.00858713 Isoheptadecanoylcardiolipin (B. subtilis) + 0.00858713 Anteisoheptadecanoylcardiolipin (B. subtilis) + Protein biosynthesis + DNA replication + RNA transcription → 45.354 H2O + 41.257 ADP + 41.2491 Phosphate + 0.184894 PPi + 0.00793966 Dimethylbenzimidazole + 0.00793966 Cobinamide + Biomass + 0.00793966 apo-ACP + 0.00722423 Peptidoglycan polymer (n-1 subunits) | cytosol | - | - | -
Peptidoglycan subunit synthesis | Undecaprenyl-diphospho-N-acetylmuramoyl--N-acetylglucosamine-L-ala-D-glu-meso-2-6-diaminopimeloyl-D-ala-D-ala + Peptidoglycan polymer (n-1 subunits) ⇌ Bactoprenyl diphosphate + Peptidoglycan polymer (n subunits) | cytosol | - | 888027_._7_._peg_._2534 or 888027_._7_._peg_._2535 or 888027_._7_._peg_._2576 or 888027_._7_._peg_._2577 or 888027_._7_._peg_._2578 or 888027_._7_._peg_._2579 or 888027_._7_._peg_._2612 or 888027_._7_._peg_._2648 or 888027_._7_._peg_._895 | -
Teichoic acid (glucose substituted) export | Prenol-45n teichoic acid-glucose substituted + Peptidoglycan polymer (n-1 subunits) → H+ + Undecaprenylphosphate + glycerol teichoic acid (n=45), linked, glucose substituted | cytosol | 3.6.3.40 | - | -
Teichoic acid (unsubstituted) export | Prenol-45n teichoic acid + Peptidoglycan polymer (n-1 subunits) → H+ + Undecaprenylphosphate + glycerol teichoic acid (n=45), linked, unsubstituted | cytosol | 3.6.3.40 | - | -
Teichoic acid (D-alanine substituted) export | Prenol-45n teichoic acid-alanine substituted + Peptidoglycan polymer (n-1 subunits) → H+ + Undecaprenylphosphate + glycerol teichoic acid (n=45), linked, D-ala substituted | cytosol | 3.6.3.40 | - | -
methionyl aminopeptidase | H2O + ala-L-Thr-L ⇌ L-Alanine + L-Threonine | cytosol | - | 888027_._7_._peg_._1344 or 888027_._7_._peg_._529 | -
aminopeptidase | H2O + Ala-Gln ⇌ L-Alanine + L-Glutamine | cytosol | 3.4.13.18 | 888027_._7_._peg_._1344 or 888027_._7_._peg_._529 | -
aminopeptidase | H2O + ala-L-asp-L ⇌ L-Alanine + L-Aspartate | cytosol | 3.4.13.18 | 888027_._7_._peg_._1344 or 888027_._7_._peg_._529 | -
aminopeptidase | H2O + Ala-His ⇌ L-Alanine + L-Histidine | cytosol | 3.4.13.18 | 888027_._7_._peg_._1344 or 888027_._7_._peg_._529 | -
methionyl aminopeptidase | H2O + H+ + met-L-ala-L ⇌ L-Alanine + L-Methionine | cytosol | - | 888027_._7_._peg_._1344 or 888027_._7_._peg_._529 | -
aminopeptidase | H2O + Gly-Met ⇌ Glycine + L-Methionine | cytosol | 3.4.13.18 | 888027_._7_._peg_._1344 or 888027_._7_._peg_._529 | -
Gly-Leu aminopeptidase | H2O + Gly-Leu ⇌ Glycine + L-Leucine | cytosol | 3.4.11.2 | 888027_._7_._peg_._1344 or 888027_._7_._peg_._529 | -
Glycodeoxycholate amidohydrolase | H2O + Glycodeoxycholate ⇌ Glycine + Deoxycholate | cytosol | 3.5.1.24 | 888027_._7_._peg_._1450 or 888027_._7_._peg_._2426 | -
methionyl aminopeptidase | H2O + gly-asn-L ⇌ Glycine + L-Asparagine | cytosol | - | 888027_._7_._peg_._1344 or 888027_._7_._peg_._529 | -
Taurodeoxycholate amidohydrolase | H2O + Taurodeoxycholate ⇌ Taurine + Deoxycholate | cytosol | 3.5.1.24 | 888027_._7_._peg_._1450 or 888027_._7_._peg_._2426 | -
thiazole phosphate synthesis | ATP + L-Tyrosine + L-Cysteine + 1-deoxy-D-xylulose5-phosphate → H2O + CO2 + PPi + AMP + L-Alanine + 2 H+ + 4-Methyl-5--2-phosphoethyl-thiazole + 4-Hydroxy-benzylalcohol | cytosol | - | 888027_._7_._peg_._1157 | -
O-Succinyl-L-homoserine succinate-lyase (adding cysteine) | Succinate + H+ + Cystathionine ⇌ L-Cysteine + O-Succinyl-L-homoserine | cytosol | 2.5.1.48 | 888027_._7_._peg_._525 | -
O-Acylcarnitine acylhydrolase | H2O + O-Acylcarnitine ⇌ Carboxylic acid + H+ + Carnitine | cytosol | 3.1.1.28 | 888027_._7_._peg_._1314 | -
rxn07056 | H2O + Amide ⇌ NH3 + Carboxylic acid | cytosol | 3.5.1.1, 3.5.1.12, 3.5.1.19 | 888027_._7_._peg_._968 | -
isohexadecanoyl-lipoteichoic acid synthesis (n=24), linked, unsubstituted | 24 CDPglycerol + Diglucosyl-1,2 diisohexadecanoylglycerol ⇌ 24 CMP + 24 H+ + Isohexadecanoyllipoteichoic acid (n=24), linked, unsubstituted | cytosol | 2.7.8.12 | 888027_._7_._peg_._1462 | -
isohexadecanoyl-lipoteichoic acid synthesis (n=24), unlinked, D-alanine substituted | 24 ATP + 24 D-Alanine + Isohexadecanoyllipoteichoic acid (n=24), linked, unsubstituted → 24 PPi + 24 AMP + 48 H+ + Isohexadecanoyllipoteichoic acid (n=24), linked, D-alanine substituted | cytosol | - | 888027_._7_._peg_._2269 | -
isohexadecanoyl-lipoteichoic acid synthesis (n=24), linked, glucose substituted | 24 UDP-glucose + Isohexadecanoyllipoteichoic acid (n=24), linked, unsubstituted ⇌ 24 UDP + Isohexadecanoyllipoteichoic acid (n=24), linked, glucose substituted | cytosol | 2.4.1.52 | 888027_._7_._peg_._1458 | -
(S,S)-Butane-2,3-diol:NAD+ oxidoreductase | NAD + (S,S)-2,3-Butanediol ⇌ NADH + H+ + (S)-Acetoin | cytosol | - | 888027_._7_._peg_._618 | -
[Acyl-carrier-protein] acetyltransferase | CoA + Myristoyl-ACP ⇌ Myristoyl-CoA + ACP | cytosol | - | 888027_._7_._peg_._1001 | -
stearyl-ACP:[acyl-carrier-protein] transferase | CoA + H+ + Octodecanoyl-ACP ⇌ strcoa + ACP | cytosol | 2.3.1.3 | 888027_._7_._peg_._1001 | -
13-methyl-tetra-decanoyl-ACP:[acyl-carrier-protein] transferase | CoA + 2 H+ + 13-methyl-tetra-decanoyl-ACP ⇌ fa3coa + ACP | cytosol | 2.3.1.0 | 888027_._7_._peg_._1001 | -
2-methylbutanoyl-CoA:[acyl-carrier-protein] transferase | 2-Methylbutyryl-CoA + ACP ⇌ CoA + H+ + 2-methylbutyryl-ACP | cytosol | 2.3.1.0 | 888027_._7_._peg_._1001 | -
4-methyl-3-oxo-hexanoyl-ACP:malonyl-[acyl-carrier-protein] C-acyltransferase (decarboxylating) | Malonyl-acyl-carrierprotein- + 2-methylbutyryl-ACP → CO2 + ACP + 4-methyl-3-oxo-hexanoyl-ACP | cytosol | 2.3.1.0 | 888027_._7_._peg_._1004 and 888027_._7_._peg_._999 | -
2-methylpropionyl-CoA:[acyl-carrier-protein] transferase | Isobutyryl-CoA + ACP ⇌ CoA + H+ + isobutyryl-ACP | cytosol | 2.3.1.0 | 888027_._7_._peg_._1001 | -
2-methylpropionyl-ACP:malonyl-[acyl-carrier-protein] C-acyltransferase (decarboxylating) | Malonyl-acyl-carrierprotein- + isobutyryl-ACP → CO2 + ACP + 4-methyl-3-oxo-pentanoyl-ACP | cytosol | 2.3.1.0 | 888027_._7_._peg_._1004 and 888027_._7_._peg_._999 | -
14-methyl-hexa-decanoyl-ACP:[acyl-carrier-protein] transferase | CoA + 2 H+ + 14-methyl-hexa-decanoyl-ACP ⇌ fa12coa + ACP | cytosol | 2.3.1.0 | 888027_._7_._peg_._1001 | -
anteisoheptadecanoyl-glycerol-3-phosphate O-acyltransferase | Glycerol-3-phosphate + fa12coa → CoA + 1-anteisoheptadecanoyl-sn-glycerol 3-phosphate | cytosol | 2.3.1.15 | - | -
anteisoheptadecanoyl-1-acylglycerol-3-phosphate O-acyltransferase | fa12coa + 1-anteisoheptadecanoyl-sn-glycerol 3-phosphate → CoA + H+ + 1,2-dianteisoheptadecanoyl-sn-glycerol 3-phosphate | cytosol | 2.3.1.51 | - | -
anteisoheptadecanoyl-phosphatidate cytidylyltransferase | CTP + 1,2-dianteisoheptadecanoyl-sn-glycerol 3-phosphate ⇌ PPi + H+ + CDP-1,2-dianteisoheptadecanoylglycerol | cytosol | 2.7.7.41 | 888027_._7_._peg_._603 | -
anteisoheptadecanoyl-CDPdiacylglycerol:sn-glycerol-3-phosphate 3-phosphatidyltransferase | Glycerol-3-phosphate + CDP-1,2-dianteisoheptadecanoylglycerol ⇌ CMP + Dianteisoheptadecanoylphosphatidylglycerophosphate | cytosol | 2.7.8.5 | 888027_._7_._peg_._1304 | -
anteisoheptadecanoyl-Phosphatidylglycerophosphate phosphohydrolase | H2O + Dianteisoheptadecanoylphosphatidylglycerophosphate → Phosphate + H+ + Dianteisoheptadecanoylphosphatidylglycerol | cytosol | 3.1.3.27 | - | -
anteisoheptadecanoyl-cardiolipin synthase | 2 Dianteisoheptadecanoylphosphatidylglycerol → Glycerol + Anteisoheptadecanoylcardiolipin (B. subtilis) | cytosol | - | - | -
Glycerophosphodiester phosphodiesterase (Glycerophosphoglycerol) | H2O + Glycerophosphoglycerol ⇌ H+ + Glycerol-3-phosphate + Glycerol | cytosol | 3.1.4.46 | 888027_._7_._peg_._1849 | -
isopentadecanoyl-CDPdiacylglycerol:sn-glycerol-3-phosphate 3-phosphatidyltransferase | Glycerol-3-phosphate + CDP-1,2-diisopentadecanoylglycerol ⇌ CMP + Diisopentadecanoylphosphatidylglycerophosphate | cytosol | 2.7.8.5 | 888027_._7_._peg_._1304 | -
anteisopentadecanoyl-CDPdiacylglycerol:sn-glycerol-3-phosphate 3-phosphatidyltransferase | Glycerol-3-phosphate + CDP-1,2-dianteisopentadecanoylglycerol ⇌ CMP + Dianteisopentadecanoylphosphatidylglycerophosphate | cytosol | 2.7.8.5 | 888027_._7_._peg_._1304 | -
Phosphatidylglycerol synthase (n-C16:0) | Glycerol-3-phosphate + CDP-1,2-dihexadecanoylglycerol ⇌ CMP + Phosphatidylglycerophosphate dihexadecanoyl | cytosol | 2.7.8.5 | 888027_._7_._peg_._1304 | -
Phosphatidylglycerol synthase (n-C18:1) | Glycerol-3-phosphate + CDP-1,2-dioctadec-11-enoylglycerol ⇌ CMP + Phosphatidylglycerophosphate dioctadec-11-enoyl | cytosol | 2.7.8.5 | 888027_._7_._peg_._1304 | -
isohexadecanoyl-CDPdiacylglycerol:sn-glycerol-3-phosphate 3-phosphatidyltransferase | Glycerol-3-phosphate + CDP-1,2-diisohexadecanoylglycerol ⇌ CMP + Diisohexadecanoylphosphatidylglycerophosphate | cytosol | 2.7.8.5 | 888027_._7_._peg_._1304 | -
Phosphatidylglycerol synthase (n-C18:0) | Glycerol-3-phosphate + CDP-1,2-dioctadecanoylglycerol ⇌ CMP + Phosphatidylglycerophosphate dioctadecanoyl | cytosol | 2.7.8.5 | 888027_._7_._peg_._1304 | -
Phosphatidylglycerol synthase (n-C14:1) | Glycerol-3-phosphate + CDP-1,2-ditetradec-7-enoylglycerol ⇌ CMP + Phosphatidylglycerophosphate ditetradec-7-enoyl | cytosol | 2.7.8.5 | 888027_._7_._peg_._1304 | -
Phosphatidylglycerol synthase (n-C14:0) | Glycerol-3-phosphate + CDP-1,2-ditetradecanoylglycerol ⇌ CMP + Phosphatidylglycerophosphate ditetradecanoyl | cytosol | 2.7.8.5 | 888027_._7_._peg_._1304 | -
isoheptadecanoyl-CDPdiacylglycerol:sn-glycerol-3-phosphate 3-phosphatidyltransferase | Glycerol-3-phosphate + CDP-1,2-diisoheptadecanoylglycerol ⇌ CMP + Diisoheptadecanoylphosphatidylglycerophosphate | cytosol | 2.7.8.5 | 888027_._7_._peg_._1304 | -
isoheptadecanoyl-Phosphatidylglycerophosphate phosphohydrolase | H2O + Diisoheptadecanoylphosphatidylglycerophosphate → Phosphate + H+ + Diisoheptadecanoylphosphatidylglycerol | cytosol | 3.1.3.27 | - | -
isoheptadecanoyl-cardiolipin synthase | 2 Diisoheptadecanoylphosphatidylglycerol → Glycerol + Isoheptadecanoylcardiolipin (B. subtilis) | cytosol | - | - | -
isotetradecanoyl-CDPdiacylglycerol:sn-glycerol-3-phosphate 3-phosphatidyltransferase | Glycerol-3-phosphate + CDP-1,2-diisotetradecanoylglycerol ⇌ CMP + Diisotetradecanoylphosphatidylglycerophosphate | cytosol | 2.7.8.5 | 888027_._7_._peg_._1304 | -
Phosphatidylglycerol synthase (n-C12:0) | Glycerol-3-phosphate + CDP-1,2-didodecanoylglycerol ⇌ CMP + Phosphatidylglycerophosphate didodecanoyl | cytosol | 2.7.8.5 | 888027_._7_._peg_._1304 | -
Phosphatidylglycerol synthase (n-C16:1) | Glycerol-3-phosphate + CDP-1,2-dihexadec-9-enoylglycerol ⇌ CMP + Phosphatidylglycerophosphate dihexadec-9-enoyl | cytosol | 2.7.8.5 | 888027_._7_._peg_._1304 | -
Lysophospholipase L2 (2-acylglycerophosphotidate, n-C18:0) | 2 H+ + Glycerol-3-phosphate + ocdca → H2O + 2-octadecanoyl-sn-glycerol 3-phosphate | cytosol | 3.1.1.5 | - | -
Phospholipase A1 (phosphatidate, n-C18:0) (periplasm) | H+ + ocdca + 2-octadecanoyl-sn-glycerol 3-phosphate → H2O + 1,2-dioctadecanoyl-sn-glycerol 3-phosphate | cytosol | 3.1.1.32 | - | -
CDP-diacylglycerol synthetase (n-C18:0) | CTP + 1,2-dioctadecanoyl-sn-glycerol 3-phosphate ⇌ PPi + H+ + CDP-1,2-dioctadecanoylglycerol | cytosol | 2.7.7.41 | 888027_._7_._peg_._603 | -
diacylglycerol kinase (n-C18:0) | ADP + 1,2-dioctadecanoyl-sn-glycerol 3-phosphate → ATP + 1,2-Diacyl-sn-glycerol dioctadecanoyl | cytosol | 2.7.1.107 | - | -
stearoyl-UDP-glucosyltransferase (monoglucosyl) | UDP-glucose + 1,2-Diacyl-sn-glycerol dioctadecanoyl → UDP + Monoglucosyl-1,2 distearoylglycerol | cytosol | - | - | -
stearoyl-UDP-glucosyltransferase (diglucosyl) | UDP-glucose + Monoglucosyl-1,2 distearoylglycerol → UDP + Diglucosyl-1,2 distearoylglycerol | cytosol | - | - | -
stearoyl-lipoteichoic acid synthesis (n=24), linked, unsubstituted | 24 CDPglycerol + Diglucosyl-1,2 distearoylglycerol ⇌ 24 CMP + 24 H+ + Stearoyllipoteichoic acid (n=24), linked, unsubstituted | cytosol | 2.7.8.12 | 888027_._7_._peg_._1462 | -
stearoyl-lipoteichoic acid synthesis (n=24), linked, glucose substituted | 24 UDP-glucose + Stearoyllipoteichoic acid (n=24), linked, unsubstituted ⇌ 24 UDP + Stearoyllipoteichoic acid (n=24), linked, glucose substituted | cytosol | 2.4.1.52 | 888027_._7_._peg_._1458 | -
stearoyl-lipoteichoic acid synthesis (n=24), unlinked, D-alanine substituted | 24 ATP + 24 D-Alanine + Stearoyllipoteichoic acid (n=24), linked, unsubstituted → 24 PPi + 24 AMP + 48 H+ + Stearoyllipoteichoic acid (n=24), linked, D-alanine substituted | cytosol | - | 888027_._7_._peg_._2269 | -
stearoyl-lipoteichoic acid synthesis (n=24), linked, N-acetylglucosamine substituted | 24 UDP-N-acetylglucosamine + Stearoyllipoteichoic acid (n=24), linked, unsubstituted → 24 UDP + Stearoyllipoteichoic acid (n=24), linked, N-acetyl-D-glucosamine | cytosol | 2.7.8.- | - | -
isoheptadecanoyl-glycerol-3-phosphate O-acyltransferase | Glycerol-3-phosphate + fa11coa → CoA + 1-isoheptadecanoyl-sn-glycerol 3-phosphate | cytosol | 2.3.1.15 | - | -
isoheptadecanoyl-1-acylglycerol-3-phosphate O-acyltransferase | fa11coa + 1-isoheptadecanoyl-sn-glycerol 3-phosphate → CoA + H+ + 1,2-diisoheptadecanoyl-sn-glycerol 3-phosphate | cytosol | 2.3.1.51 | - | -
isoheptadecanoyl-phosphatidate cytidylyltransferase | CTP + 1,2-diisoheptadecanoyl-sn-glycerol 3-phosphate ⇌ PPi + H+ + CDP-1,2-diisoheptadecanoylglycerol | cytosol | 2.7.7.41 | 888027_._7_._peg_._603 | -
isoheptadecanoyl-CDPdiacylglycerol-serine O-phosphatidyltransferase | L-Serine + CDP-1,2-diisoheptadecanoylglycerol → CMP + 2 H+ + Diisoheptadecanoylphosphatidylserine | cytosol | 2.7.8.8 | - | -
isoheptadecanoyl-phosphatidylserine decarboxylase | 2 H+ + Diisoheptadecanoylphosphatidylserine → CO2 + Diisoheptadecanoylphosphatidylethanolamine | cytosol | 4.1.1.65 | - | -
isoheptadecanoyl-Diacylglycerol kinase | ADP + 1,2-diisoheptadecanoyl-sn-glycerol 3-phosphate → ATP + 1,2-Diisoheptadecanoyl-sn-glycerol | cytosol | 2.7.1.107 | - | -
isoheptadecanoyl-UDP-glucosyltransferase (monoglucosyl) | UDP-glucose + 1,2-Diisoheptadecanoyl-sn-glycerol → UDP + Monoglucosyl-1,2 diisoheptadecanoylglycerol | cytosol | - | - | -
isoheptadecanoyl-UDP-glucosyltransferase (diglucosyl) | UDP-glucose + Monoglucosyl-1,2 diisoheptadecanoylglycerol → UDP + Diglucosyl-1,2 diisoheptadecanoylglycerol | cytosol | - | - | -
isoheptadecanoyl-lipoteichoic acid synthesis (n=24), linked, unsubstituted | 24 CDPglycerol + Diglucosyl-1,2 diisoheptadecanoylglycerol ⇌ 24 CMP + 24 H+ + Isoheptadecanoyllipoteichoic acid (n=24), linked, unsubstituted | cytosol | 2.7.8.12 | 888027_._7_._peg_._1462 | -
isoheptadecanoyl-lipoteichoic acid synthesis (n=24), linked, glucose substituted | 24 UDP-glucose + Isoheptadecanoyllipoteichoic acid (n=24), linked, unsubstituted ⇌ 24 UDP + Isoheptadecanoyllipoteichoic acid (n=24), linked, glucose substituted | cytosol | 2.4.1.52 | 888027_._7_._peg_._1458 | -
isoheptadecanoyl-lipoteichoic acid synthesis (n=24), unlinked, D-alanine substituted | 24 ATP + 24 D-Alanine + Isoheptadecanoyllipoteichoic acid (n=24), linked, unsubstituted → 24 PPi + 24 AMP + 48 H+ + Isoheptadecanoyllipoteichoic acid (n=24), linked, D-alanine substituted | cytosol | - | 888027_._7_._peg_._2269 | -
isoheptadecanoyl-lipoteichoic acid synthesis (n=24), linked, N-acetylglucosamine substituted | 24 UDP-N-acetylglucosamine + Isoheptadecanoyllipoteichoic acid (n=24), linked, unsubstituted → 24 UDP + Isoheptadecanoyllipoteichoic acid (n=24), linked, N-acetyl-D-glucosamine | cytosol | 2.7.8.- | - | -
anteisoheptadecanoyl-CDPdiacylglycerol-serine O-phosphatidyltransferase | L-Serine + CDP-1,2-dianteisoheptadecanoylglycerol → CMP + 2 H+ + Dianteisoheptadecanoylphosphatidylserine | cytosol | 2.7.8.8 | - | -
anteisoheptadecanoyl-phosphatidylserine decarboxylase | 2 H+ + Dianteisoheptadecanoylphosphatidylserine → CO2 + Dianteisoheptadecanoylphosphatidylethanolamine | cytosol | 4.1.1.65 | - | -
anteisoheptadecanoyl-Diacylglycerol kinase | ADP + 1,2-dianteisoheptadecanoyl-sn-glycerol 3-phosphate → ATP + 1,2-Dianteisoheptadecanoyl-sn-glycerol | cytosol | 2.7.1.107 | - | -
anteisoheptadecanoyl-UDP-glucosyltransferase (monoglucosyl) | UDP-glucose + 1,2-Dianteisoheptadecanoyl-sn-glycerol → UDP + Monoglucosyl-1,2 dianteisoheptadecanoylglycerol | cytosol | - | - | -
anteisoheptadecanoyl-UDP-glucosyltransferase (diglucosyl) | UDP-glucose + Monoglucosyl-1,2 dianteisoheptadecanoylglycerol → UDP + Diglucosyl-1,2 dianteisoheptadecanoylglycerol | cytosol | - | - | -
anteisoheptadecanoyl-lipoteichoic acid synthesis (n=24), linked, unsubstituted | 24 CDPglycerol + Diglucosyl-1,2 dianteisoheptadecanoylglycerol ⇌ 24 CMP + 24 H+ + Anteisoheptadecanoyllipoteichoic acid (n=24), linked, unsubstituted | cytosol | 2.7.8.12 | 888027_._7_._peg_._1462 | -
anteisoheptadecanoyl-lipoteichoic acid synthesis (n=24), linked, glucose substituted | 24 UDP-glucose + Anteisoheptadecanoyllipoteichoic acid (n=24), linked, unsubstituted ⇌ 24 UDP + Anteisoheptadecanoyllipoteichoic acid (n=24), linked, glucose substituted | cytosol | 2.4.1.52 | 888027_._7_._peg_._1458 | -
anteisoheptadecanoyl-lipoteichoic acid synthesis (n=24), unlinked, D-alanine substituted | 24 ATP + 24 D-Alanine + Anteisoheptadecanoyllipoteichoic acid (n=24), linked, unsubstituted → 24 PPi + 24 AMP + 48 H+ + Anteisoheptadecanoyllipoteichoic acid (n=24), linked, D-alanine substituted | cytosol | - | 888027_._7_._peg_._2269 | -
anteisoheptadecanoyl-lipoteichoic acid synthesis (n=24), linked, N-acetylglucosamine substituted | 24 UDP-N-acetylglucosamine + Anteisoheptadecanoyllipoteichoic acid (n=24), linked, unsubstituted → 24 UDP + Anteisoheptadecanoyllipoteichoic acid (n=24), linked, N-acetyl-D-glucosamine | cytosol | 2.7.8.- | - | -
12-methyl-tetra-decanoyl-ACP:[acyl-carrier-protein] transferase | CoA + 2 H+ + 12-methyl-tetra-decanoyl-ACP ⇌ fa4coa + ACP | cytosol | 2.3.1.0 | 888027_._7_._peg_._1001 | -
12-methyl-tridecanoyl-ACP:[acyl-carrier-protein] transferase | CoA + 2 H+ + 12-methyl-tridecanoyl-ACP ⇌ fa1coa + ACP | cytosol | 2.3.1.0 | 888027_._7_._peg_._1001 | -
15-methyl-hexa-decanoyl-ACP:[acyl-carrier-protein] transferase | CoA + 2 H+ + 15-methyl-hexa-decanoyl-ACP ⇌ fa11coa + ACP | cytosol | 2.3.1.0 | 888027_._7_._peg_._1001 | -
14-methyl-pentadecanoyl-ACP:[acyl-carrier-protein] transferase | CoA + 2 H+ + 14-methyl-pentadecanoyl-ACP ⇌ fa6coa + ACP | cytosol | 2.3.1.0 | 888027_._7_._peg_._1001 | -
3-methylbutanoyl-CoA:[acyl-carrier-protein] transferase | Isovaleryl-CoA + ACP ⇌ CoA + H+ + isovaleryl-ACP | cytosol | 2.3.1.0 | 888027_._7_._peg_._1001 | -
3-methylbutanoyl-ACP:malonyl-[acyl-carrier-protein] C-acyltransferase (decarboxylating) | Malonyl-acyl-carrierprotein- + isovaleryl-ACP → CO2 + ACP + 5-methyl-3-oxo-hexanoyl-ACP | cytosol | 2.3.1.0 | 888027_._7_._peg_._1004 and 888027_._7_._peg_._999 | -
5-methyl-3-oxo-hexanoyl-ACP:NADP+ oxidoreductase | NADPH + H+ + 5-methyl-3-oxo-hexanoyl-ACP → NADP + 5-methyl-3-hydroxy-hexanoyl-ACP | cytosol | 1.1.1.0 | - | -
5-methyl-3-hydroxy-hexanoyl-ACP hydro-lyase | 5-methyl-3-hydroxy-hexanoyl-ACP → H2O + 5-methyl-trans-hex-2-enoyl-ACP | cytosol | 4.2.1.0 | - | -
5-methyl-trans-hex-2-enoyl-ACP:NAD+ oxidoreductase (A-specific) | NADH + H+ + 5-methyl-trans-hex-2-enoyl-ACP → NAD + 5-methyl-hexanoyl-ACP | cytosol | 1.3.1.0 | 888027_._7_._peg_._993 | -
5-methyl-hexanoyl-ACP:malonyl-[acyl-carrier-protein] C-acyltransferase (decarboxylating) | Malonyl-acyl-carrierprotein- + 5-methyl-hexanoyl-ACP → CO2 + ACP + 7-methyl-3-oxo-octanoyl-ACP | cytosol | 2.3.1.0 | 888027_._7_._peg_._1004 and 888027_._7_._peg_._999 | -
7-methyl-3-oxo-octanoyl-ACP:NADP+ oxidoreductase | NADPH + H+ + 7-methyl-3-oxo-octanoyl-ACP → NADP + 7-methyl-3-hydroxy-octanoyl-ACP | cytosol | 1.1.1.0 | - | -
7-methyl-3-hydroxy-octanoyl-ACP hydro-lyase | 7-methyl-3-hydroxy-octanoyl-ACP → H2O + 7-methyl-trans-oct-2-enoyl-ACP | cytosol | 4.2.1.0 | - | -
7-methyl-trans-oct-2-enoyl-ACP:NAD+ oxidoreductase (A-specific) | NADH + H+ + 7-methyl-trans-oct-2-enoyl-ACP → NAD + 7-methyl-octanoyl-ACP | cytosol | 1.3.1.0 | 888027_._7_._peg_._993 | -
7-methyl-octanoyl-ACP:malonyl-[acyl-carrier-protein] C-acyltransferase (decarboxylating) | Malonyl-acyl-carrierprotein- + 7-methyl-octanoyl-ACP → CO2 + ACP + 9-methyl-3-oxo-decanoyl-ACP | cytosol | 2.3.1.0 | 888027_._7_._peg_._1004 and 888027_._7_._peg_._999 | -
9-methyl-3-oxo-decanoyl-ACP:NADP+ oxidoreductase | NADPH + H+ + 9-methyl-3-oxo-decanoyl-ACP → NADP + 9-methyl-3-hydroxy-decanoyl-ACP | cytosol | 1.1.1.0 | - | -
9-methyl-3-hydroxy-decanoyl-ACP hydro-lyase | 9-methyl-3-hydroxy-decanoyl-ACP → H2O + 9-methyl-trans-dec-2-enoyl-ACP | cytosol | 4.2.1.0 | - | -
9-methyl-trans-dec-2-enoyl-ACP:NAD+ oxidoreductase (A-specific) | NADH + H+ + 9-methyl-trans-dec-2-enoyl-ACP → NAD + 9-methyl-decanoyl-ACP | cytosol | 1.3.1.0 | 888027_._7_._peg_._993 | -
9-methyl-decanoyl-ACP:malonyl-[acyl-carrier-protein] C-acyltransferase (decarboxylating) | Malonyl-acyl-carrierprotein- + 9-methyl-decanoyl-ACP → CO2 + ACP + 11-methyl-3-oxo-dodecanoyl-ACP | cytosol | 2.3.1.0 | 888027_._7_._peg_._1004 and 888027_._7_._peg_._999 | -
11-methyl-3-oxo-dodecanoyl-ACP:NADP+ oxidoreductase | NADPH + H+ + 11-methyl-3-oxo-dodecanoyl-ACP → NADP + 11-methyl-3-hydroxy-dodecanoyl-ACP | cytosol | 1.1.1.0 | - | -
11-methyl-3-hydroxy-dodecanoyl-ACP hydro-lyase | 11-methyl-3-hydroxy-dodecanoyl-ACP → H2O + 11-methyl-trans-dodec-2-enoyl-ACP | cytosol | 4.2.1.0 | - | -
11-methyl-trans-dodec-2-enoyl-ACP:NAD+ oxidoreductase (A-specific) | NADH + H+ + 11-methyl-trans-dodec-2-enoyl-ACP → NAD + 11-methyl-dodecanoyl-ACP | cytosol | 1.3.1.0 | 888027_._7_._peg_._993 | -
11-methyl-dodecanoyl-ACP:malonyl-[acyl-carrier-protein] C-acyltransferase (decarboxylating) | Malonyl-acyl-carrierprotein- + 11-methyl-dodecanoyl-ACP → CO2 + ACP + 13-methyl-3-oxo-tetra-decanoyl-ACP | cytosol | 2.3.1.0 | 888027_._7_._peg_._1004 and 888027_._7_._peg_._999 | -
13-methyl-3-oxo-tetra-decanoyl-ACP:NADP+ oxidoreductase | NADPH + H+ + 13-methyl-3-oxo-tetra-decanoyl-ACP → NADP + 13-methyl-3-hydroxy-tetra-decanoyl-ACP | cytosol | 1.1.1.0 | - | -
13-methyl-3-hydroxy-tetra-decanoyl-ACP hydro-lyase | 13-methyl-3-hydroxy-tetra-decanoyl-ACP → H2O + 13-methyl-trans-tetra-dec-2-enoyl-ACP | cytosol | 4.2.1.0 | - | -
13-methyl-trans-tetra-dec-2-enoyl-ACP:NAD+ oxidoreductase (A-specific) | NADH + H+ + 13-methyl-trans-tetra-dec-2-enoyl-ACP → NAD + 13-methyl-tetra-decanoyl-ACP | cytosol | 1.3.1.0 | 888027_._7_._peg_._993 | -
13-methyl-tetra-decanoyl-ACP:malonyl-[acyl-carrier-protein] C-acyltransferase (decarboxylating) | Malonyl-acyl-carrierprotein- + 13-methyl-tetra-decanoyl-ACP → CO2 + ACP + 15-methyl-3-oxo-hexa-decanoyl-ACP | cytosol | 2.3.1.0 | 888027_._7_._peg_._1004 and 888027_._7_._peg_._999 | -
15-methyl-3-oxo-hexa-decanoyl-ACP:NADP+ oxidoreductase | NADPH + H+ + 15-methyl-3-oxo-hexa-decanoyl-ACP → NADP + 15-methyl-3-hydroxy-hexa-decanoyl-ACP | cytosol | 1.1.1.0 | - | -
15-methyl-3-hydroxy-hexa-decanoyl-ACP hydro-lyase | 15-methyl-3-hydroxy-hexa-decanoyl-ACP → H2O + 15-methyl-trans-hexa-dec-2-enoyl-ACP | cytosol | 4.2.1.0 | - | -
15-methyl-trans-hexa-dec-2-enoyl-ACP:NAD+ oxidoreductase (A-specific) | NADH + H+ + 15-methyl-trans-hexa-dec-2-enoyl-ACP → NAD + 15-methyl-hexa-decanoyl-ACP | cytosol | 1.3.1.0 | 888027_._7_._peg_._993 | -
4-methyl-3-oxo-hexanoyl-ACP:NADP+ oxidoreductase | NADPH + H+ + 4-methyl-3-oxo-hexanoyl-ACP → NADP + 4-methyl-3-hydroxy-hexanoyl-ACP | cytosol | 1.1.1.0 | - | -
4-methyl-3-hydroxy-hexanoyl-ACP hydro-lyase | 4-methyl-3-hydroxy-hexanoyl-ACP → H2O + 4-methyl-trans-hex-2-enoyl-ACP | cytosol | 4.2.1.0 | - | -
4-methyl-trans-hex-2-enoyl-ACP:NAD+ oxidoreductase (A-specific) | NADH + H+ + 4-methyl-trans-hex-2-enoyl-ACP → NAD + 4-methyl-hexanoyl-ACP | cytosol | 1.3.1.0 | 888027_._7_._peg_._993 | -
4-methyl-hexanoyl-ACP:malonyl-[acyl-carrier-protein] C-acyltransferase (decarboxylating) | Malonyl-acyl-carrierprotein- + 4-methyl-hexanoyl-ACP → CO2 + ACP + 6-methyl-3-oxo-octanoyl-ACP | cytosol | 2.3.1.0 | 888027_._7_._peg_._1004 and 888027_._7_._peg_._999 | -
6-methyl-3-oxo-octanoyl-ACP:NADP+ oxidoreductase | NADPH + H+ + 6-methyl-3-oxo-octanoyl-ACP → NADP + 6-methyl-3-hydroxy-octanoyl-ACP | cytosol | 1.1.1.0 | - | -
6-methyl-3-hydroxy-octanoyl-ACP hydro-lyase | 6-methyl-3-hydroxy-octanoyl-ACP → H2O + 6-methyl-trans-oct-2-enoyl-ACP | cytosol | 4.2.1.0 | - | -
6-methyl-trans-oct-2-enoyl-ACP:NAD+ oxidoreductase (A-specific) | NADH + H+ + 6-methyl-trans-oct-2-enoyl-ACP → NAD + 6-methyl-octanoyl-ACP | cytosol | 1.3.1.0 | 888027_._7_._peg_._993 | -
6-methyl-octanoyl-ACP:malonyl-[acyl-carrier-protein] C-acyltransferase (decarboxylating) | Malonyl-acyl-carrierprotein- + 6-methyl-octanoyl-ACP → CO2 + ACP + 8-methyl-3-oxo-decanoyl-ACP | cytosol | 2.3.1.0 | 888027_._7_._peg_._1004 and 888027_._7_._peg_._999 | -
8-methyl-3-oxo-decanoyl-ACP:NADP+ oxidoreductase | NADPH + H+ + 8-methyl-3-oxo-decanoyl-ACP → NADP + 8-methyl-3-hydroxy-decanoyl-ACP | cytosol | 1.1.1.0 | - | -
8-methyl-3-hydroxy-decanoyl-ACP hydro-lyase | 8-methyl-3-hydroxy-decanoyl-ACP → H2O + 8-methyl-trans-dec-2-enoyl-ACP | cytosol | 4.2.1.0 | - | -
8-methyl-trans-dec-2-enoyl-ACP:NAD+ oxidoreductase (A-specific) | NADH + H+ + 8-methyl-trans-dec-2-enoyl-ACP → NAD + 8-methyl-decanoyl-ACP | cytosol | 1.3.1.0 | 888027_._7_._peg_._993 | -